One subsystem of 423212.4 (emmamglass/PATHGENN), a genome-scale metabolic model of Legionella pneumophila 2300/99 Alcoy: 6 reactions and 11 genes.
The model file names no subsystems; reactions are grouped by the subsystem or pathway that their identifiers have in BiGG, VMH, KEGG or MetaCyc, so a group may be only a fragment of its pathway.
Identifiers like dsx:GD604_12490 are KEGG genes, often of other species, which seem to stand in for this genome's matching genes.

1. reduced ferredoxin:dinitrogen oxidoreductase (ATP-hydrolysing), EC 1.18.6.1
   N2 + 8 Reducedferredoxin + 16 H2O + 16 ATP <=> 8 Oxidizedferredoxin + H2 + 16 ADP + 16 Phosphate + 2 NH3 + 6 H+  (cytosol)
   Genes: dsx:GD604_12490 or cbol:CGC65_01890 or rva:Rvan_3556

2. ATP:carbamate phosphotransferase, EC 2.7.2.2
   Carbamate + ATP <=> ADP + Carbamoylphosphate  (cytosol)
   Genes: lpc:LPC_1507 or lpo:LPO_2901 or haxi:HAALTHF_04080n

3. ethylnitronate:oxygen 2-oxidoreductase (nitrite-forming), EC 1.13.12.16
   Ethylnitronate + FMNH2 + O2 + H+ <=> FMN + Acetaldehyde + Nitrite + H2O  (cytosol)
   Genes: bao:BAMF_2926 or lpc:LPC_0597

4. ammonia:ferricytochrome-c oxidoreductase, EC 1.7.2.2
   2 H2O + NH3 + 6 Cytochrome c3+ <=> 7 H+ + Nitrite + 6 Cytochrome c2+  (cytosol)
   Genes: prag:EKN56_20175

5. ammonium-hydroxide:NADP+ oxidoreductase, EC 1.7.1.4
   3 NADH + 4 H+ + Nitrite => NH4OH + H2O + 3 NAD  (cytosol)
   Genes: aprs:BI364_15200

6. Nitrile aminohydrolase, EC 3.5.5.1, 3.5.5.2, 3.5.5.5
   R-CN + 2 H2O <=> NH3 + Carboxylic acid  (cytosol)
   Genes: dar:Daro_3329

Genes: dsx:GD604_12490, cbol:CGC65_01890, rva:Rvan_3556, lpc:LPC_1507, lpo:LPO_2901, haxi:HAALTHF_04080n, bao:BAMF_2926, lpc:LPC_0597, prag:EKN56_20175, dar:Daro_3329, aprs:BI364_15200

Subsystem: Nitrogen metabolism